Organism: Rattus norvegicus
Category: Metabolite Pathway / Metabolic
Propagated by homology from SMP0016578

## Summary
A triglyceride (TG, triacylglycerol, TAG, or triacylglyceride) is an ester derived from glycerol and three fatty acids. Triglycerides are the main constituents of body fat in humans and other animals, as well as vegetable fat. They are also present in the blood to enable the bidirectional transference of adipose fat and blood glucose from the liver, and are a major component of human skin oils. (Wikipedia) De novo biosynthesis of triglycerides is also known as the phosphatidic acid pathway, and it is mainly associated with the liver and adipose tissue. All membrane-localized enzymes are coloured dark green in the image. First, dihydroxyacetone phosphate (or glycerone phosphate) from glycolysis is used by the cytosolic enzyme glycerol-3-phosphate dehydrogenase [NAD(+)] to synthesize sn-glycerol 3-phosphate. Second, the mitochondrial outer membrane enzyme glycerol-3-phosphate acyltransferase esterifies an acyl-group to the sn-1 position of sn-glycerol 3-phosphate to form 1-acyl-sn-glycerol 3-phosphate (lysophosphatidic acid or LPA). The next three steps are localized to the endoplasmic reticulum membrane. The enzyme 1-acyl-sn-glycerol-3-phosphate acyltransferase converts LPA into phosphatidic acid (1,2-diacyl-sn-glycerol 3-phosphate) by esterifying an acyl-group to the sn-2 position of the glycerol backbone. Next, magnesium-dependent phosphatidate phosphatase catalyzes the conversion of phosphatidic acid into diacylglycerol. Last, the enzyme diacylglycerol O-acyltransferase synthesizes triacylglycerol from diacylglycerol and a fatty acyl-CoA.

## Proteins
Glycerol-3-phosphate dehydrogenase [NAD(+)], cytoplasmic (Gpd1, Q5I0F4)

## Metabolites
Coenzyme A; DG(14:0/24:1(15Z)/0:0); Dihydroxyacetone phosphate; Glycerol 3-phosphate; Hydrogen Ion; LysoPA(14:0/0:0); NAD; NADH; Nervonoyl-CoA; PA(14:0/24:1(15Z)); Phosphate; Tetracosanoyl-CoA  ; Tetradecanoyl-CoA ; TG(14:0/24:1(15Z)/24:0); Water

## Reactions among these elements
1. Dihydroxyacetone phosphate + NADH => Glycerol 3-phosphate + NAD; catalyst: Glycerol-3-phosphate dehydrogenase [NAD(+)], cytoplasmic
2. Tetradecanoyl-CoA  + Glycerol 3-phosphate => Coenzyme A + LysoPA(14:0/0:0); catalyst: Glycerol-3-phosphate acyltransferase (Gpat2), glycerol-3-phosphate acyltransferase
3. LysoPA(14:0/0:0) + Nervonoyl-CoA => Coenzyme A + PA(14:0/24:1(15Z)); catalyst: 1-Acyl-sn-glycerol-3-phosphate acyltransferase
4. PA(14:0/24:1(15Z)) + Water => DG(14:0/24:1(15Z)/0:0) + Phosphate; catalyst: Phosphatidate phosphatase
5. DG(14:0/24:1(15Z)/0:0) + Tetracosanoyl-CoA   => TG(14:0/24:1(15Z)/24:0) + Coenzyme A; catalyst: Diacylglycerol O-acyltransferase

## References
PMID 15057822, PMID 22673903

Pathway: De Novo Triacylglycerol Biosynthesis TG(14:0/24:1(15Z)/24:0) (SMP0167494)